Pathway: Oxidative phosphorylation - Stenotrophomonas maltophilia D457
KEGG pathway smz00190
Organism: Stenotrophomonas maltophilia D457 (Prokaryotes > Bacteria > other Gammaproteobacteria > Stenotrophomonas)
Genes are placed on KEGG's reference pathway by orthology. The organism may not use every step.
Class: Metabolism > Energy metabolism

Reactions
* Succinate + Quinone => Fumarate + Hydroquinone. Quinone + Succinate <=> Hydroquinone + Fumarate (R02164, EC 1.3.5.1). Catalysed by succinate dehydrogenase flavoprotein subunit: sdhA (SMD_1734); succinate dehydrogenase iron-sulfur subunit: sdhB (SMD_1735); succinate dehydrogenase cytochrome b subunit: sdhC (SMD_1732); succinate dehydrogenase membrane anchor subunit: sdhD (SMD_1733).
* Ubiquinone + NADH + H+ => Ubiquinol + NAD+. Ubiquinone + NADH + H+ + 4 H+ <=> Ubiquinol + NAD+ + 4 H+ (R11945, EC 7.1.1.2). Catalysed by NADH-quinone oxidoreductase subunit A: nuoA (SMD_2980); NADH-quinone oxidoreductase subunit B: nuoB (SMD_2979); NADH-quinone oxidoreductase subunit C: nuoC (SMD_2978); NADH-quinone oxidoreductase subunit D: nuoD (SMD_2977); NADH-quinone oxidoreductase subunit E: nuoE (SMD_2976); NADH-quinone oxidoreductase subunit F: nuoF (SMD_2975); NADH-quinone oxidoreductase subunit G: nuoG (SMD_2974); NADH-quinone oxidoreductase subunit H: nuoH (SMD_2973); NADH-quinone oxidoreductase subunit I: nuoI (SMD_2972); NADH-quinone oxidoreductase subunit J: nuoJ (SMD_2971); NADH-quinone oxidoreductase subunit K: nuoK (SMD_2970); NADH-quinone oxidoreductase subunit L: nuoL (SMD_2969); NADH-quinone oxidoreductase subunit M: nuoM (SMD_2968); NADH-quinone oxidoreductase subunit N: nuoN (SMD_2967).

Other genes on the map
* ndh (SMD_3796): NADH dehydrogenase [K03885; EC 1.6.5.9]
* petA (SMD_1430): Ubiquinol-cytochrome C reductase iron-sulfur subunit [K00411; EC 7.1.1.8]
* petB (SMD_1431): Ubiquinol--cytochrome c reductase, cytochrome B subunit [K00412]
* petC (SMD_1432): ubiquinol cytochrome C oxidoreductase,cytochrome C1 subunit [K00413]
* cyoE (SMD_0367): Heme O synthase, protoheme IX farnesyltransferase [K02257; EC 2.5.1.141]
* cyoD (SMD_1216): Cytochrome O ubiquinol oxidase subunit IV [K02300]
* cyoD2 (SMD_3976): Cytochrome O ubiquinol oxidase subunit IV [K02300]
* SMD_0362: Cytochrome c oxidase polypeptide III [K02276; EC 7.1.1.9]
* ctaD (SMD_0359): Cytochrome c oxidase polypeptide I [K02274; EC 7.1.1.9]
* ctaC (SMD_0358): Cytochrome c oxidase polypeptide II [K02275; EC 7.1.1.9]
* SMD_0361: Cytochrome oxidase biogenesis protein Cox11-CtaG, copper delivery to Cox1 [K02258]
* SMD_0366: Heme A synthase, cytochrome oxidase biogenesis protein Cox15-CtaA [K02259; EC 1.17.99.9]
* cyoC (SMD_1215): Cytochrome O ubiquinol oxidase subunit III [K02299]
* cyoC2 (SMD_3977): Cytochrome O ubiquinol oxidase subunit III [K02299]
* cyoB (SMD_1214): Cytochrome O ubiquinol oxidase subunit I [K02298; EC 7.1.1.3]
* cyoB2 (SMD_3978): Cytochrome O ubiquinol oxidase subunit I [K02298; EC 7.1.1.3]
* cyoA (SMD_1213): Cytochrome O ubiquinol oxidase subunit II [K02297; EC 7.1.1.3]
* cyoA2 (SMD_3979): Cytochrome O ubiquinol oxidase subunit II [K02297; EC 7.1.1.3]
* cydA (SMD_2855): Cytochrome d ubiquinol oxidase subunit I [K00425; EC 7.1.1.7]
* cioA (SMD_4109): putative Cytochrome bd2, subunit I [K00425; EC 7.1.1.7]
* cydB (SMD_2856): Cytochrome d ubiquinol oxidase subunit II [K00426; EC 7.1.1.7]
* cioB (SMD_4108): putative Cytochrome bd2, subunit II [K00426; EC 7.1.1.7]
* SMD_2857: hypothetical protein [K00424; EC 7.1.1.7]
* SMD_0168: Cytochrome c [K08738]
* atpA (SMD_3700): ATP synthase alpha chain [K02111; EC 7.1.2.2, 7.2.2.1]
* atpD (SMD_3698): ATP synthase beta chain [K02112; EC 7.1.2.2, 7.2.2.1]
* atpG (SMD_3699): ATP synthase gamma chain [K02115]
* atpH (SMD_3701): ATP synthase delta chain [K02113]
* atpC (SMD_3697): ATP synthase epsilon chain [K02114]
* atpB (SMD_3704): ATP synthase A chain [K02108]
* atpF (SMD_3702): ATP synthase B chain [K02109]
* atpE (SMD_3703): ATP synthase C chain [K02110]
* SMD_1759: Inorganic pyrophosphatase [K01507; EC 3.6.1.1]
* ppa (SMD_3505): Inorganic pyrophosphatase [K01507; EC 3.6.1.1]
* ppk (SMD_0850): Polyphosphate kinase [K00937; EC 2.7.4.1]
* SMD_0747: Transcriptional regulator [K22468; EC 2.7.4.34]

Modules complete in this genome
* Cytochrome bd ubiquinol oxidase (M00153)
* NADH:quinone oxidoreductase, prokaryotes (M00144)
* Succinate dehydrogenase, prokaryotes (M00149)
* Cytochrome bc1 complex respiratory unit (M00151)
* Cytochrome c oxidase, prokaryotes (M00155)
* Cytochrome o ubiquinol oxidase (M00417)
* F-type ATPase, prokaryotes and chloroplasts (M00157)
